Tyrosine metabolism in Streptococcus agalactiae GB00975
Subsystem of AGORA2 Streptococcus agalactiae GB00975, a genome-scale metabolic model of Streptococcus agalactiae GB00975, version 2.01. It holds 3 reactions and 7 genes.

reaction | equation | compartment | EC | gene rule | PMID
3, 4-Dihydroxyphenylethyleneglycol:NAD+ Oxidoreductase | 3,4-Dihydroxymandelaldehyde + H+ + NADH <=> 3,4-Dihydroxyphenylethyleneglycol + NAD+ | cytosol | 1.1.1.1 | SAG0374_RS115895 or QOR44_RS07990 [WP_001200719.1] or SAG0374_RS115900 | -
ATP:[protein]-L-tyrosine O-phosphotransferase (receptor-type) | ATP + H+ + Protein tyrosine <=> Protein Tyrosine Phosphate + ADP | cytosol | - | WP_000728124.1 or WP_000884293.1 | -
Tyrosine Transaminase | 2-Oxoglutarate + L-tyrosine <=> 3-(4-hydroxyphenyl)pyruvate + L-glutamate | cytosol | 2.6.1.1, 2.6.1.5, 2.6.1.57, 2.6.1.9 | 1154965.3.1274_18.peg or 1154965.3.1532_21.peg | -

Genes: SAG0374_RS115895, QOR44_RS07990, SAG0374_RS115900, WP_000728124.1, WP_000884293.1, 1154965.3.1274_18.peg, 1154965.3.1532_21.peg